Pathway: Biosynthesis of amino acids - Undibacterium sp. YM2
KEGG pathway uny01230
Organism: Undibacterium sp. YM2 (Prokaryotes > Bacteria > Betaproteobacteria > Undibacterium)
The steps and any description are KEGG's general ones. This genome's genes are matched to them by orthology.
Only part of this genome's gene assignments is listed here.
Class: Pathway map

## Lysine biosynthesis, succinyl-DAP pathway, aspartate => lysine (module M00016, complete in this genome)
1. L-Aspartate => 4-Phospho-L-aspartate. ATP + L-Aspartate <=> ADP + 4-Phospho-L-aspartate (R00480, EC 2.7.2.4). Catalysed by aspartate kinase: UNDYM_5789.
2. 4-Phospho-L-aspartate => L-Aspartate 4-semialdehyde. L-Aspartate 4-semialdehyde + Orthophosphate + NADP+ <=> 4-Phospho-L-aspartate + NADPH + H+ (R02291, EC 1.2.1.11). Catalysed by aspartate-semialdehyde dehydrogenase: asd (UNDYM_1985), asd (UNDYM_5401).
3. L-Aspartate 4-semialdehyde => (2S,4S)-4-Hydroxy-2,3,4,5-tetrahydrodipicolinate. L-Aspartate 4-semialdehyde + Pyruvate <=> (2S,4S)-4-Hydroxy-2,3,4,5-tetrahydrodipicolinate + H2O (R10147, EC 4.3.3.7). Catalysed by 4-hydroxy-tetrahydrodipicolinate synthase: dapA (UNDYM_2922), dapA (UNDYM_4763), dapA (UNDYM_5614).
4. (2S,4S)-4-Hydroxy-2,3,4,5-tetrahydrodipicolinate => 2,3,4,5-Tetrahydrodipicolinate. 2,3,4,5-Tetrahydrodipicolinate + NAD+ + H2O <=> (2S,4S)-4-Hydroxy-2,3,4,5-tetrahydrodipicolinate + NADH + H+ (R04198, EC 1.17.1.8). Catalysed by 4-hydroxy-tetrahydrodipicolinate reductase: dapB (UNDYM_0874). Alternatively: 2,3,4,5-Tetrahydrodipicolinate + NADP+ + H2O <=> (2S,4S)-4-Hydroxy-2,3,4,5-tetrahydrodipicolinate + NADPH + H+ (R04199, EC 1.17.1.8). Catalysed by 4-hydroxy-tetrahydrodipicolinate reductase: dapB.
5. 2,3,4,5-Tetrahydrodipicolinate => N-Succinyl-2-L-amino-6-oxoheptanedioate. Succinyl-CoA + 2,3,4,5-Tetrahydrodipicolinate + H2O <=> CoA + N-Succinyl-2-L-amino-6-oxoheptanedioate (R04365, EC 2.3.1.117). Catalysed by 2,3,4,5-tetrahydropyridine-2,6-dicarboxylate N-succinyltransferase: dapD (UNDYM_2536).
6. N-Succinyl-2-L-amino-6-oxoheptanedioate => N-Succinyl-LL-2,6-diaminoheptanedioate. N-Succinyl-LL-2,6-diaminoheptanedioate + 2-Oxoglutarate <=> N-Succinyl-2-L-amino-6-oxoheptanedioate + L-Glutamate (R04475, EC 2.6.1.17). Catalysed by acetylornithine/N-succinyldiaminopimelate aminotransferase: argD (UNDYM_1337).
7. N-Succinyl-LL-2,6-diaminoheptanedioate => LL-2,6-Diaminoheptanedioate. N-Succinyl-LL-2,6-diaminoheptanedioate + H2O <=> Succinate + LL-2,6-Diaminoheptanedioate (R02734, EC 3.5.1.18). Catalysed by succinyl-diaminopimelate desuccinylase: dapE (UNDYM_2533).
8. LL-2,6-Diaminoheptanedioate <=> meso-2,6-Diaminoheptanedioate (R02735, EC 5.1.1.7). Catalysed by diaminopimelate epimerase: dapF (UNDYM_4150), dapF (UNDYM_5174).
9. meso-2,6-Diaminoheptanedioate => L-Lysine. meso-2,6-Diaminoheptanedioate <=> L-Lysine + CO2 (R00451, EC 4.1.1.20). Catalysed by diaminopimelate decarboxylase: lysA (UNDYM_0334).

## Valine/isoleucine biosynthesis, pyruvate => valine / 2-oxobutanoate => isoleucine (module M00019, complete in this genome)
1. Pyruvate => (S)-2-Acetolactate. (S)-2-Acetolactate + CO2 <=> 2 Pyruvate (R00226, EC 2.2.1.6). Catalysed by acetolactate synthase I/II/III large subunit: UNDYM_0779; acetolactate synthase I/III small subunit: ilvH (UNDYM_3103).
2. (S)-2-Acetolactate <=> 3-Hydroxy-3-methyl-2-oxobutanoic acid (R05071, EC 1.1.1.86). Catalysed by ketol-acid reductoisomerase: ilvC (UNDYM_3102).
3. 3-Hydroxy-3-methyl-2-oxobutanoic acid => (R)-2,3-Dihydroxy-3-methylbutanoate. (R)-2,3-Dihydroxy-3-methylbutanoate + NADP+ <=> 3-Hydroxy-3-methyl-2-oxobutanoic acid + NADPH + H+ (R04440, EC 1.1.1.86). Catalysed by ketol-acid reductoisomerase: ilvC.
* Alternative to steps 2-3: (S)-2-Acetolactate => (R)-2,3-Dihydroxy-3-methylbutanoate. (R)-2,3-Dihydroxy-3-methylbutanoate + NADP+ <=> (S)-2-Acetolactate + NADPH + H+ (R04439, EC 1.1.1.86). Catalysed by ketol-acid reductoisomerase: ilvC.
4. (R)-2,3-Dihydroxy-3-methylbutanoate => 3-Methyl-2-oxobutanoic acid. (R)-2,3-Dihydroxy-3-methylbutanoate <=> 3-Methyl-2-oxobutanoic acid + H2O (R04441, EC 4.2.1.9). Catalysed by dihydroxy-acid dehydratase: ilvD1 (UNDYM_3329).
5. 3-Methyl-2-oxobutanoic acid <=> L-Valine. Reaction R01214.
6. New starting compound: 2-Oxobutanoate => (S)-2-Aceto-2-hydroxybutanoate. Pyruvate + 2-Oxobutanoate <=> (S)-2-Aceto-2-hydroxybutanoate + CO2 (R08648, EC 2.2.1.6). Catalysed by acetolactate synthase I/II/III large subunit: UNDYM_0779; acetolactate synthase I/III small subunit: ilvH.
7. (S)-2-Aceto-2-hydroxybutanoate <=> (R)-3-Hydroxy-3-methyl-2-oxopentanoate (R05069, EC 1.1.1.86). Catalysed by ketol-acid reductoisomerase: ilvC.
8. (R)-3-Hydroxy-3-methyl-2-oxopentanoate => (R)-2,3-Dihydroxy-3-methylpentanoate. (R)-2,3-Dihydroxy-3-methylpentanoate + NADP+ <=> (R)-3-Hydroxy-3-methyl-2-oxopentanoate + NADPH + H+ (R05068, EC 1.1.1.86). Catalysed by ketol-acid reductoisomerase: ilvC.
9. (R)-2,3-Dihydroxy-3-methylpentanoate => (S)-3-Methyl-2-oxopentanoic acid. (R)-2,3-Dihydroxy-3-methylpentanoate <=> (S)-3-Methyl-2-oxopentanoic acid + H2O (R05070, EC 4.2.1.9). Catalysed by dihydroxy-acid dehydratase: ilvD1.
10. (S)-3-Methyl-2-oxopentanoic acid <=> L-Isoleucine. Reaction R02199.

## Histidine biosynthesis, PRPP => histidine (module M00026, complete in this genome)
1. 5-Phospho-alpha-D-ribose 1-diphosphate => 1-(5-Phospho-D-ribosyl)-ATP. 1-(5-Phospho-D-ribosyl)-ATP + Diphosphate <=> ATP + 5-Phospho-alpha-D-ribose 1-diphosphate (R01071, EC 2.4.2.17). Catalysed by ATP phosphoribosyltransferase: hisG (UNDYM_4931); ATP phosphoribosyltransferase regulatory subunit: hisZ (UNDYM_2223).
2. 1-(5-Phospho-D-ribosyl)-ATP => Phosphoribosyl-AMP. 1-(5-Phospho-D-ribosyl)-ATP + H2O <=> Phosphoribosyl-AMP + Diphosphate (R04035, EC 3.6.1.31). Catalysed by phosphoribosyl-ATP pyrophosphohydrolase: hisE (UNDYM_4922).
3. Phosphoribosyl-AMP => 5-(5-Phospho-D-ribosylaminoformimino)-1-(5-phosphoribosyl)-imidazole-4-carboxamide. Phosphoribosyl-AMP + H2O <=> 5-(5-Phospho-D-ribosylaminoformimino)-1-(5-phosphoribosyl)-imidazole-4-carboxamide (R04037, EC 3.5.4.19). Catalysed by phosphoribosyl-AMP cyclohydrolase: hisI (UNDYM_4923).
4. 5-(5-Phospho-D-ribosylaminoformimino)-1-(5-phosphoribosyl)-imidazole-4-carboxamide <=> N-(5'-Phospho-D-1'-ribulosylformimino)-5-amino-1-(5''-phospho-D-ribosyl)-4-imidazolecarboxamide (R04640, EC 5.3.1.16). Catalysed by phosphoribosylformimino-5-aminoimidazole carboxamide ribotide isomerase: hisA (UNDYM_4925).
5. N-(5'-Phospho-D-1'-ribulosylformimino)-5-amino-1-(5''-phospho-D-ribosyl)-4-imidazolecarboxamide => D-erythro-1-(Imidazol-4-yl)glycerol 3-phosphate. N-(5'-Phospho-D-1'-ribulosylformimino)-5-amino-1-(5''-phospho-D-ribosyl)-4-imidazolecarboxamide + L-Glutamine <=> D-erythro-1-(Imidazol-4-yl)glycerol 3-phosphate + 1-(5'-Phosphoribosyl)-5-amino-4-imidazolecarboxamide + L-Glutamate (R04558, EC 4.3.2.10). Catalysed by imidazole glycerol-phosphate synthase subunit HisF: hisF (UNDYM_4924); imidazole glycerol-phosphate synthase subunit HisH: hisH (UNDYM_4926).
6. D-erythro-1-(Imidazol-4-yl)glycerol 3-phosphate => 3-(Imidazol-4-yl)-2-oxopropyl phosphate. D-erythro-1-(Imidazol-4-yl)glycerol 3-phosphate <=> 3-(Imidazol-4-yl)-2-oxopropyl phosphate + H2O (R03457, EC 4.2.1.19). Catalysed by imidazoleglycerol-phosphate dehydratase: hisB (UNDYM_4927).
7. 3-(Imidazol-4-yl)-2-oxopropyl phosphate => L-Histidinol phosphate. L-Histidinol phosphate + 2-Oxoglutarate <=> 3-(Imidazol-4-yl)-2-oxopropyl phosphate + L-Glutamate (R03243, EC 2.6.1.9). Catalysed by histidinol-phosphate aminotransferase: hisC1 (UNDYM_4928), hisC1 (UNDYM_5595).
8. L-Histidinol phosphate => L-Histidinol. Reaction R03013.
9. L-Histidinol => L-Histidinal. L-Histidinol + NAD+ <=> L-Histidinal + NADH + H+ (R03012, EC 1.1.1.23). Catalysed by histidinol dehydrogenase: hisD (UNDYM_4930).
10. L-Histidinal => L-Histidine. L-Histidinal + H2O + NAD+ <=> L-Histidine + NADH + H+ (R01163, EC 1.1.1.23). Catalysed by histidinol dehydrogenase: hisD.

## Threonine biosynthesis, aspartate => homoserine => threonine (module M00018, complete in this genome)
1. L-Aspartate => 4-Phospho-L-aspartate. Reaction R00480 (UNDYM_5789), as in step 1 of module M00016.
2. 4-Phospho-L-aspartate => L-Aspartate 4-semialdehyde. Reaction R02291 (asd), as in step 2 of module M00016.
3. L-Aspartate 4-semialdehyde => L-Homoserine. L-Homoserine + NAD+ <=> L-Aspartate 4-semialdehyde + NADH + H+ (R01773, EC 1.1.1.3). Catalysed by homoserine dehydrogenase: hom (UNDYM_2451). Alternatively: L-Homoserine + NADP+ <=> L-Aspartate 4-semialdehyde + NADPH + H+ (R01775, EC 1.1.1.3). Catalysed by homoserine dehydrogenase: hom.
4. L-Homoserine => O-Phospho-L-homoserine. ATP + L-Homoserine <=> ADP + O-Phospho-L-homoserine (R01771, EC 2.7.1.39). Catalysed by homoserine kinase type II: thrB (UNDYM_0888).
5. O-Phospho-L-homoserine => L-Threonine. O-Phospho-L-homoserine + H2O <=> L-Threonine + Orthophosphate (R01466, EC 4.2.3.1). Catalysed by threonine synthase: thrC (UNDYM_2702).

## Tryptophan biosynthesis, chorismate => tryptophan (module M00023, complete in this genome)
1. Chorismate => Anthranilate. Chorismate + Ammonia <=> Anthranilate + Pyruvate + H2O (R00985, EC 4.1.3.27). Catalysed by anthranilate synthase component I: trpE (UNDYM_4809); anthranilate synthase component II: trpG (UNDYM_4810). Alternatively: Chorismate + L-Glutamine <=> Anthranilate + Pyruvate + L-Glutamate (R00986, EC 4.1.3.27). Catalysed by anthranilate synthase component I: trpE; anthranilate synthase component II: trpG.
2. Anthranilate => N-(5-Phospho-D-ribosyl)anthranilate. Reaction R01073.
3. N-(5-Phospho-D-ribosyl)anthranilate <=> 1-(2-Carboxyphenylamino)-1-deoxy-D-ribulose 5-phosphate (R03509, EC 5.3.1.24). Catalysed by phosphoribosylanthranilate isomerase: trpF (UNDYM_2940).
4. 1-(2-Carboxyphenylamino)-1-deoxy-D-ribulose 5-phosphate => Indoleglycerol phosphate. 1-(2-Carboxyphenylamino)-1-deoxy-D-ribulose 5-phosphate <=> Indoleglycerol phosphate + CO2 + H2O (R03508, EC 4.1.1.48). Catalysed by indole-3-glycerol phosphate synthase: trpC (UNDYM_4812).
5. Indoleglycerol phosphate => L-Tryptophan. L-Serine + Indoleglycerol phosphate <=> L-Tryptophan + D-Glyceraldehyde 3-phosphate + H2O (R02722, EC 4.2.1.20). Catalysed by tryptophan synthase alpha chain: trpA (UNDYM_2937).

## Ornithine biosynthesis, glutamate => ornithine (module M00028, complete in this genome)
1. L-Glutamate => N-Acetyl-L-glutamate. Acetyl-CoA + L-Glutamate <=> CoA + N-Acetyl-L-glutamate (R00259, EC 2.3.1.1). Catalysed by glutamate N-acetyltransferase / amino-acid N-acetyltransferase: argJ (UNDYM_0803); amino-acid N-acetyltransferase: argA (UNDYM_2904).
2. N-Acetyl-L-glutamate => N-Acetyl-L-glutamate 5-phosphate. ATP + N-Acetyl-L-glutamate <=> ADP + N-Acetyl-L-glutamate 5-phosphate (R02649, EC 2.7.2.8). Catalysed by acetylglutamate kinase: argB (UNDYM_5219).
3. N-Acetyl-L-glutamate 5-phosphate => N-Acetyl-L-glutamate 5-semialdehyde. N-Acetyl-L-glutamate 5-semialdehyde + Orthophosphate + NADP+ <=> N-Acetyl-L-glutamate 5-phosphate + NADPH + H+ (R03443, EC 1.2.1.38). Catalysed by N-acetyl-gamma-glutamyl-phosphate reductase: argC (UNDYM_0893).
4. N-Acetyl-L-glutamate 5-semialdehyde => N-Acetylornithine. N-Acetylornithine + 2-Oxoglutarate <=> N-Acetyl-L-glutamate 5-semialdehyde + L-Glutamate (R02283, EC 2.6.1.11). Catalysed by acetylornithine/N-succinyldiaminopimelate aminotransferase: argD.
5. N-Acetylornithine => L-Ornithine. N-Acetylornithine + L-Glutamate <=> L-Ornithine + N-Acetyl-L-glutamate (R02282, EC 2.3.1.35). Catalysed by glutamate N-acetyltransferase / amino-acid N-acetyltransferase: argJ.

## Glycolysis, core module involving three-carbon compounds (module M00002, complete in this genome)
1. Glycerone phosphate <=> D-Glyceraldehyde 3-phosphate. D-Glyceraldehyde 3-phosphate <=> Glycerone phosphate (R01015, EC 5.3.1.1). Catalysed by triosephosphate isomerase (TIM): tpiA (UNDYM_3095).
2. D-Glyceraldehyde 3-phosphate <=> 3-Phospho-D-glyceroyl phosphate. D-Glyceraldehyde 3-phosphate + Orthophosphate + NAD+ <=> 3-Phospho-D-glyceroyl phosphate + NADH + H+ (R01061, EC 1.2.1.12). Catalysed by glyceraldehyde 3-phosphate dehydrogenase (phosphorylating): hexC (UNDYM_1845).
3. 3-Phospho-D-glyceroyl phosphate <=> 3-Phospho-D-glycerate. ATP + 3-Phospho-D-glycerate <=> ADP + 3-Phospho-D-glyceroyl phosphate (R01512, EC 2.7.2.3). Catalysed by phosphoglycerate kinase: pgk (UNDYM_3867).
4. 3-Phospho-D-glycerate <=> 2-Phospho-D-glycerate. 2-Phospho-D-glycerate <=> 3-Phospho-D-glycerate (R01518, EC 5.4.2.11). Catalysed by 2,3-bisphosphoglycerate-dependent phosphoglycerate mutase: gpmA (UNDYM_5196).
5. 2-Phospho-D-glycerate <=> Phosphoenolpyruvate. 2-Phospho-D-glycerate <=> Phosphoenolpyruvate + H2O (R00658, EC 4.2.1.11). Catalysed by enolase 1/2/3: eno (UNDYM_2159).
6. Phosphoenolpyruvate => Pyruvate. Reaction R00200.

## Pentose phosphate pathway, non-oxidative phase, fructose-6P => ribose-5P (module M00007, complete in this genome)
1. D-Fructose 6-phosphate + D-Glyceraldehyde 3-phosphate <=> D-Erythrose 4-phosphate + D-Xylulose 5-phosphate (R01067, EC 2.2.1.1). Catalysed by transketolase: tktA (UNDYM_1843).
2. D-Erythrose 4-phosphate + D-Fructose 6-phosphate <=> Sedoheptulose 7-phosphate + D-Glyceraldehyde 3-phosphate. Sedoheptulose 7-phosphate + D-Glyceraldehyde 3-phosphate <=> D-Erythrose 4-phosphate + D-Fructose 6-phosphate (R08575, EC 2.2.1.2). Catalysed by transaldolase: tal (UNDYM_1874).
3. Sedoheptulose 7-phosphate + D-Glyceraldehyde 3-phosphate <=> D-Ribose 5-phosphate + D-Xylulose 5-phosphate (R01641, EC 2.2.1.1). Catalysed by transketolase: tktA.
4. D-Xylulose 5-phosphate <=> D-Ribulose 5-phosphate. D-Ribulose 5-phosphate <=> D-Xylulose 5-phosphate (R01529, EC 5.1.3.1). Catalysed by ribulose-phosphate 3-epimerase: rpe (UNDYM_4807).
5. D-Ribulose 5-phosphate <=> D-Ribose 5-phosphate. D-Ribose 5-phosphate <=> D-Ribulose 5-phosphate (R01056, EC 5.3.1.6). Catalysed by ribose 5-phosphate isomerase A: rpiA (UNDYM_2907).

## Citrate cycle, first carbon oxidation, oxaloacetate => 2-oxoglutarate (module M00010, complete in this genome)
1. Oxaloacetate + Acetyl-CoA => Citrate. Citrate + CoA <=> Acetyl-CoA + H2O + Oxaloacetate (R00351, EC 2.3.3.1, 2.3.3.5). Catalysed by citrate synthase: UNDYM_5130; 2-methylcitrate synthase: UNDYM_3257.
2. Citrate => Isocitrate. Citrate <=> cis-Aconitate + H2O (R01325, EC 4.2.1.3). Catalysed by aconitate hydratase A / 2-methylisocitrate dehydratase: acnA (UNDYM_2805). Then: Isocitrate <=> cis-Aconitate + H2O (R01900, EC 4.2.1.3). Catalysed by aconitate hydratase A / 2-methylisocitrate dehydratase: acnA. Alternatively: Citrate <=> Isocitrate (R01324, EC 4.2.1.3). Catalysed by aconitate hydratase A / 2-methylisocitrate dehydratase: acnA.
3. Isocitrate => 2-Oxoglutarate. Isocitrate + NADP+ <=> Oxalosuccinate + NADPH + H+ (R01899, EC 1.1.1.42). Catalysed by isocitrate dehydrogenase: icd (UNDYM_1808). Then: Oxalosuccinate <=> 2-Oxoglutarate + CO2 (R00268, EC 1.1.1.42). Catalysed by isocitrate dehydrogenase: icd. Alternatively: Isocitrate + NADP+ <=> 2-Oxoglutarate + CO2 + NADPH + H+ (R00267, EC 1.1.1.42). Catalysed by isocitrate dehydrogenase: icd.

## Proline biosynthesis, glutamate => proline (module M00015, complete in this genome)
1. L-Glutamate => L-Glutamyl 5-phosphate. ATP + L-Glutamate <=> ADP + L-Glutamyl 5-phosphate (R00239, EC 2.7.2.11). Catalysed by glutamate 5-kinase: proB (UNDYM_0820).
2. L-Glutamyl 5-phosphate => L-Glutamate 5-semialdehyde. L-Glutamate 5-semialdehyde + Orthophosphate + NADP+ <=> L-Glutamyl 5-phosphate + NADPH + H+ (R03313, EC 1.2.1.41). Catalysed by glutamate-5-semialdehyde dehydrogenase: proA (UNDYM_0880).
3. L-Glutamate 5-semialdehyde => (S)-1-Pyrroline-5-carboxylate. L-Glutamate 5-semialdehyde <=> (S)-1-Pyrroline-5-carboxylate + H2O (R03314). Non-enzymatic.
4. (S)-1-Pyrroline-5-carboxylate => L-Proline. L-Proline + NADP+ <=> (S)-1-Pyrroline-5-carboxylate + NADPH + H+ (R01251, EC 1.5.1.2). Catalysed by pyrroline-5-carboxylate reductase: proC (UNDYM_0905).

## Arginine biosynthesis, ornithine => arginine (module M00844, complete in this genome)
1. Carbamoyl phosphate + L-Ornithine => L-Citrulline. Carbamoyl phosphate + L-Ornithine <=> Orthophosphate + L-Citrulline (R01398, EC 2.1.3.3). Catalysed by ornithine carbamoyltransferase: argF (UNDYM_1732).
2. L-Citrulline + L-Aspartate => N-(L-Arginino)succinate. ATP + L-Citrulline + L-Aspartate <=> AMP + Diphosphate + N-(L-Arginino)succinate (R01954, EC 6.3.4.5). Catalysed by argininosuccinate synthase: argG (UNDYM_1731).
3. N-(L-Arginino)succinate => L-Arginine + Fumarate. N-(L-Arginino)succinate <=> Fumarate + L-Arginine (R01086, EC 4.3.2.1). Catalysed by argininosuccinate lyase: argH (UNDYM_2065).

## Methionine biosynthesis, aspartate => homoserine => methionine (module M00017, partly present)
1. L-Aspartate => 4-Phospho-L-aspartate. Reaction R00480 (UNDYM_5789), as in step 1 of module M00016.
2. 4-Phospho-L-aspartate => L-Aspartate 4-semialdehyde. Reaction R02291 (asd), as in step 2 of module M00016.
3. L-Aspartate 4-semialdehyde => L-Homoserine. Reaction R01773 (hom), as in step 3 of module M00018. Alternatively: Reaction R01775 (hom), as in step 3 of module M00018.
4. L-Homoserine => O-Succinyl-L-homoserine. Succinyl-CoA + L-Homoserine <=> CoA + O-Succinyl-L-homoserine (R01777, EC 2.3.1.46). Catalysed by homoserine O-acetyltransferase/O-succinyltransferase: metX (UNDYM_5275).
5. O-Succinyl-L-homoserine => L-Cystathionine. Reaction R03260.
6. From the product of step 3: L-Homoserine => O-Phospho-L-homoserine. Reaction R01771 (thrB), as in step 4 of module M00018.
7. O-Phospho-L-homoserine => L-Cystathionine. Reaction R13363.
8. L-Cystathionine => L-Homocysteine. L-Cystathionine + H2O <=> L-Homocysteine + Ammonia + Pyruvate (R01286, EC 4.4.1.13). Catalysed by cysteine-S-conjugate beta-lyase: UNDYM_2807.
9. L-Homocysteine => L-Methionine. 5-Methyltetrahydrofolate + L-Homocysteine <=> Tetrahydrofolate + L-Methionine (R00946, EC 2.1.1.13). Catalysed by 5-methyltetrahydrofolate--homocysteine methyltransferase: metH (UNDYM_5428). Alternatively: 5-Methyltetrahydropteroyltri-L-glutamate + L-Homocysteine <=> Tetrahydropteroyltri-L-glutamate + L-Methionine (R04405, EC 2.1.1.14). Catalysed by 5-methyltetrahydropteroyltriglutamate--homocysteine methyltransferase: metE (UNDYM_3759).

## Shikimate pathway, phosphoenolpyruvate + erythrose-4P => chorismate (module M00022, partly present)
1. Phosphoenolpyruvate + D-Erythrose 4-phosphate => 2-Dehydro-3-deoxy-D-arabino-heptonate 7-phosphate. Phosphoenolpyruvate + D-Erythrose 4-phosphate + H2O <=> 2-Dehydro-3-deoxy-D-arabino-heptonate 7-phosphate + Orthophosphate (R01826, EC 2.5.1.54). Catalysed by 3-deoxy-7-phosphoheptulonate synthase: aroG (UNDYM_1590).
2. 2-Dehydro-3-deoxy-D-arabino-heptonate 7-phosphate => 3-Dehydroquinate. 2-Dehydro-3-deoxy-D-arabino-heptonate 7-phosphate <=> 3-Dehydroquinate + Orthophosphate (R03083, EC 4.2.3.4). Catalysed by 3-dehydroquinate synthase: aroB (UNDYM_4673).
3. 3-Dehydroquinate => 3-Dehydroshikimate. 3-Dehydroquinate <=> 3-Dehydroshikimate + H2O (R03084, EC 4.2.1.10). Catalysed by 3-dehydroquinate dehydratase II: aroQ1 (UNDYM_4519).
4. 3-Dehydroshikimate => Shikimate. Shikimate + NADP+ <=> 3-Dehydroshikimate + NADPH + H+ (R02413, EC 1.1.1.25). Catalysed by shikimate dehydrogenase: aroE (UNDYM_4503).
5. Shikimate => Shikimate 3-phosphate. Reaction R02412.
6. Shikimate 3-phosphate => 5-O-(1-Carboxyvinyl)-3-phosphoshikimate. Reaction R03460.
7. 5-O-(1-Carboxyvinyl)-3-phosphoshikimate => Chorismate. 5-O-(1-Carboxyvinyl)-3-phosphoshikimate <=> Chorismate + Orthophosphate (R01714, EC 4.2.3.5). Catalysed by chorismate synthase: aroC (UNDYM_1981).

## Isoleucine biosynthesis, pyruvate => 2-oxobutanoate (module M00535, partly present)
1. Pyruvate => (R)-2-Methylmalate. Reaction R07399.
2. (R)-2-Methylmalate => 2-Methylmaleate. (R)-2-Methylmalate <=> 2-Methylmaleate + H2O (R03896, EC 4.2.1.35). Catalysed by 3-isopropylmalate/(R)-2-methylmalate dehydratase large subunit: leuC (UNDYM_0174), leuC (UNDYM_1982); 3-isopropylmalate/(R)-2-methylmalate dehydratase small subunit: leuD (UNDYM_0173), leuD (UNDYM_1983).
3. 2-Methylmaleate => D-erythro-3-Methylmalate. 2-Methylmaleate + H2O <=> D-erythro-3-Methylmalate (R03898, EC 4.2.1.35). Catalysed by 3-isopropylmalate/(R)-2-methylmalate dehydratase large subunit: leuC; 3-isopropylmalate/(R)-2-methylmalate dehydratase small subunit: leuD.
4. D-erythro-3-Methylmalate => 2-Oxobutanoate. 2-Oxobutanoate + CO2 + NADH + H+ <=> D-erythro-3-Methylmalate + NAD+ (R00994, EC 1.1.1.85). Catalysed by 3-isopropylmalate dehydrogenase: leuB (UNDYM_1984).

## Further reactions
* L-Methionine => S-Adenosyl-L-methionine. Orthophosphate + Diphosphate + S-Adenosyl-L-methionine <=> ATP + L-Methionine + H2O (R00177, EC 2.5.1.6). Catalysed by S-adenosylmethionine synthetase: metK (UNDYM_4694).
* D-Fructose 1,6-bisphosphate <=> D-Glyceraldehyde 3-phosphate. D-Fructose 1,6-bisphosphate <=> Glycerone phosphate + D-Glyceraldehyde 3-phosphate (R01068, EC 4.1.2.13). Catalysed by fructose-bisphosphate aldolase, class II: cbbA (UNDYM_3865).
* 3-Phosphonooxypyruvate <=> O-Phospho-L-serine. O-Phospho-L-serine + 2-Oxoglutarate <=> 3-Phosphonooxypyruvate + L-Glutamate (R04173, EC 2.6.1.52). Catalysed by phosphoserine aminotransferase: serC (UNDYM_3581).
* Phenylpyruvate => L-Phenylalanine. L-Phenylalanine + 2-Oxoglutarate <=> Phenylpyruvate + L-Glutamate (R00694, EC 2.6.1.9). Catalysed by histidinol-phosphate aminotransferase: hisC1.
* 3-(4-Hydroxyphenyl)pyruvate => L-Tyrosine. L-Tyrosine + 2-Oxoglutarate <=> 3-(4-Hydroxyphenyl)pyruvate + L-Glutamate (R00734, EC 2.6.1.9). Catalysed by histidinol-phosphate aminotransferase: hisC1.
* D-Ribose 5-phosphate => 5-Phospho-alpha-D-ribose 1-diphosphate. ATP + D-Ribose 5-phosphate <=> AMP + 5-Phospho-alpha-D-ribose 1-diphosphate (R01049, EC 2.7.6.1). Catalysed by ribose-phosphate pyrophosphokinase: prsA (UNDYM_0609).
* 3-Methyl-2-oxobutanoic acid => alpha-Isopropylmalate. alpha-Isopropylmalate + CoA <=> Acetyl-CoA + 3-Methyl-2-oxobutanoic acid + H2O (R01213, EC 2.3.3.13). Catalysed by 2-isopropylmalate synthase: leuA (UNDYM_1296), leuA (UNDYM_3100).
* alpha-Isopropylmalate => (2R,3S)-3-Isopropylmalate. (2R,3S)-3-Isopropylmalate <=> alpha-Isopropylmalate (R10170, EC 4.2.1.33). Catalysed by 3-isopropylmalate/(R)-2-methylmalate dehydratase large subunit: leuC; 3-isopropylmalate/(R)-2-methylmalate dehydratase small subunit: leuD.
* (2R,3S)-3-Isopropylmalate => 4-Methyl-2-oxopentanoate. (2R,3S)-3-Isopropylmalate + NAD+ <=> 4-Methyl-2-oxopentanoate + CO2 + NADH + H+ (R10052, EC 1.1.1.85). Catalysed by 3-isopropylmalate dehydrogenase: leuB.
* L-Glutamine => L-Glutamate. 2 L-Glutamate + NADP+ <=> L-Glutamine + 2-Oxoglutarate + NADPH + H+ (R00114, EC 1.4.1.13). Catalysed by glutamate synthase (NADPH) large chain: gltB (UNDYM_4943); glutamate synthase (NADPH) small chain: gltD (UNDYM_4942).
* Glycine <=> L-Serine. 5,10-Methylenetetrahydrofolate + Glycine + H2O <=> Tetrahydrofolate + L-Serine (R00945, EC 2.1.2.1). Catalysed by glycine hydroxymethyltransferase: glyA1 (UNDYM_1385).
* 2-Oxoglutarate <=> L-Glutamate. L-Alanine + 2-Oxoglutarate <=> Pyruvate + L-Glutamate (R00258, EC 2.6.1.2). Catalysed by alanine-synthesizing transaminase: UNDYM_2450.
* (S)-1-Pyrroline-5-carboxylate => L-Proline. L-Proline + NAD+ <=> (S)-1-Pyrroline-5-carboxylate + NADH + H+ (R01248, EC 1.5.1.2). Catalysed by pyrroline-5-carboxylate reductase: proC.
* L-Phenylalanine => L-Tyrosine. Tetrahydrobiopterin + L-Phenylalanine + Oxygen <=> Dihydrobiopterin + L-Tyrosine + H2O (R01795, EC 1.14.16.1). Catalysed by phenylalanine-4-hydroxylase: phhA (UNDYM_4685).
* O-Acetyl-L-serine => S-Sulfo-L-cysteine. O-Acetyl-L-serine + Thiosulfate <=> S-Sulfo-L-cysteine + Acetate (R03132, EC 2.5.1.144). Catalysed by S-sulfo-L-cysteine synthase (O-acetyl-L-serine-dependent): cysM (UNDYM_3567).
* L-Histidinol => L-Histidine. L-Histidinol + 2 NAD+ + H2O <=> L-Histidine + 2 NADH + 2 H+ (R01158, EC 1.1.1.23). Catalysed by histidinol dehydrogenase: hisD.

## Modules complete in this genome
* Valine/isoleucine biosynthesis, pyruvate => valine / 2-oxobutanoate => isoleucine (M00019)
* Tryptophan biosynthesis, chorismate => tryptophan (M00023)
* Histidine biosynthesis, PRPP => histidine (M00026)
* Ornithine biosynthesis, glutamate => ornithine (M00028)
* Citrate cycle, first carbon oxidation, oxaloacetate => 2-oxoglutarate (M00010)
* Glycolysis, core module involving three-carbon compounds (M00002)
* PRPP biosynthesis, ribose-5P => PRPP (M00005)
* Pentose phosphate pathway, non-oxidative phase, fructose-6P => ribose-5P (M00007)
* Proline biosynthesis, glutamate => proline (M00015)
* Lysine biosynthesis, succinyl-DAP pathway, aspartate => lysine (M00016)
* Threonine biosynthesis, aspartate => homoserine => threonine (M00018)
* Isoleucine biosynthesis, threonine => 2-oxobutanoate => isoleucine (M00570)
* Leucine biosynthesis, 2-oxoisovalerate => 2-oxoisocaproate (M00432)
* Arginine biosynthesis, ornithine => arginine (M00844)
